Path2Models BMID000000140269: Citrate cycle (TCA cycle)
Organism: Pongo abelii
26 reactions and 33 genes.
The model assigns no subsystems; reactions are grouped by the KEGG pathway of their KEGG reaction, so a group may be only a fragment of its pathway. Arrows are two-way because the pipeline did not curate directions.

1. oxalosuccinate carboxy-lyase (2-oxoglutarate-forming), EC 1.1.1.41, 1.1.1.42, 4.1.1.-
   H(+) + oxalatosuccinate(3-) ⇌ CO(2) + 2-oxoglutarate  (intracellular)
   Genes: IDH1 or IDH2 or IDH3A or IDH3B or IDH3G

2. R00621, EC 1.2.4.2
   2 H(+) + 2-oxoglutarate + Thiamine diphosphate ⇌ CO(2) + 3-Carboxy-1-hydroxypropyl-ThPP  (intracellular)
   Genes: OGDH or OGDHL

3. R03316, EC 1.2.4.2
   [Dihydrolipoyllysine-residue succinyltransferase] S-succinyldihydrolipoyllysine + Thiamine diphosphate ⇌ 3-Carboxy-1-hydroxypropyl-ThPP + Enzyme N6-(lipoyl)lysine  (intracellular)
   Genes: OGDH or OGDHL

4. R03270, EC 1.2.4.1
   H(+) + [Dihydrolipoyllysine-residue acetyltransferase] S-acetyldihydrolipoyllysine + Thiamine diphosphate ⇌ 2-Hydroxyethyl-ThPP + Enzyme N6-(lipoyl)lysine  (intracellular)
   Genes: PDHB or PDHA1 or PDHA2

5. pyruvate:thiamin diphosphate acetaldehydetransferase (decarboxylating), EC 1.2.4.1, 2.2.1.6, 4.1.1.1
   H(+) + H(+) + pyruvate + Thiamine diphosphate ⇌ CO(2) + 2-Hydroxyethyl-ThPP  (intracellular)
   Genes: PDHB or PDHA1 or PDHA2

6. GTP:oxaloacetate carboxy-lyase (adding GTP;phosphoenolpyruvate-forming), EC 4.1.1.32
   H(+) + oxaloacetate + GTP ⇌ CO(2) + GDP(2-) + phosphoenolpyruvate  (intracellular)
   Genes: PCK2 or PCK1 or PCK2

7. ITP:oxaloacetate carboxy-lyase (adding ITP; phosphoenolpyruvate-forming), EC 4.1.1.32, 4.1.1.49
   H(+) + CO(2) + phosphoenolpyruvate + IDP ⇌ ITP(3-) + oxaloacetate  (intracellular)
   Genes: PCK2 or PCK1 or PCK2

8. Succinate:CoA ligase (IDP-forming), EC 6.2.1.4
   H(+) + phosphate + IDP + succinyl-CoA(5-) ⇌ CoA + succinate(2-) + ITP(3-)  (intracellular)
   Genes: SUCLA2 or SUCLG1 or SUCLG2

9. Succinate:CoA ligase (ADP-forming), EC 6.2.1.4, 6.2.1.5
   ADP + phosphate + succinyl-CoA(5-) ⇌ CoA + succinate(2-) + ATP  (intracellular)
   Genes: SUCLA2 or SUCLG1 or SUCLG2

10. Succinate:CoA ligase (GDP-forming), EC 6.2.1.4
   H(+) + CoA + succinate(2-) + GTP ⇌ GDP(2-) + phosphate + succinyl-CoA(5-)  (intracellular)
   Genes: SUCLA2 or SUCLG1 or SUCLG2

11. succinyl-CoA:enzyme N6-(dihydrolipoyl)lysine S-succinyltransferase, EC 2.3.1.61
   dihydrolipoylprotein + succinyl-CoA(5-) ⇌ CoA + [Dihydrolipoyllysine-residue succinyltransferase] S-succinyldihydrolipoyllysine  (intracellular)
   Genes: DLST or OGDH or DLD or OGDHL

12. 2-oxoglutarate:ferredoxin oxidoreductase (decarboxylating), EC 1.2.7.3
   2 H(+) + CO(2) + 2 reduced ferredoxin + succinyl-CoA(5-) ⇌ CoA + 2 oxidized ferredoxin + 2-oxoglutarate  (intracellular)
   Genes: OGDH or DLD or OGDHL or DLST

13. Isocitrate:NAD+ oxidoreductase (decarboxylating), EC 1.1.1.286, 1.1.1.41
   NAD(+) + isocitrate(3-) ⇌ NADH(2-) + CO(2) + 2-oxoglutarate  (intracellular)
   Genes: IDH3A or IDH3B or IDH3G or IDH1 or IDH2

14. pyruvate:ferredoxin 2-oxidoreductase (CoA-acetylating), EC 1.2.7.-, 1.2.7.1
   H(+) + CO(2) + reduced ferredoxin + acetyl-CoA(4-) ⇌ CoA + oxidized ferredoxin + pyruvate  (intracellular)
   Genes: PDHB or DLD or PDHA1 or DLAT or PDHA2 or PDHX

15. Pyruvate:carbon-dioxide ligase (ADP-forming), EC 6.4.1.1
   pyruvate + ATP + bicarbonate ⇌ H(+) + oxaloacetate + ADP + phosphate  (intracellular)
   Genes: PC

16. acetyl-CoA:oxaloacetate C-acetyltransferase [(pro-S)-carboxymethyl-forming, ADP-phosphorylating], EC 2.3.3.8, 4.1.3.6
   CoA + citrate + ATP ⇌ acetyl-CoA(4-) + oxaloacetate + ADP + phosphate  (intracellular)
   Genes: ACLY or LOC100450434 or CS

17. acetyl-CoA:enzyme N6-(dihydrolipoyl)lysine S-acetyltransferase, EC 2.3.1.12
   dihydrolipoylprotein + acetyl-CoA(4-) ⇌ CoA + [Dihydrolipoyllysine-residue acetyltransferase] S-acetyldihydrolipoyllysine  (intracellular)
   Genes: DLAT

18. acetyl-CoA:oxaloacetate C-acetyltransferase (thioester-hydrolysing), EC 2.3.3.1, 2.3.3.3, 4.1.3.7
   H2O + acetyl-CoA(4-) + oxaloacetate ⇌ H(+) + CoA + citrate  (intracellular)
   Genes: LOC100450434 or CS or ACLY

19. citrate hydro-lyase (cis-aconitate-forming), EC 4.2.1.3, 4.2.1.4
   H2O + cis-aconitate(3-) ⇌ citrate  (intracellular)
   Genes: ACO1 or ACO2

20. (S)-malate:NAD+ oxidoreductase, EC 1.1.1.299, 1.1.1.37, 1.1.1.38
   H(+) + NADH(2-) + oxaloacetate ⇌ NAD(+) + (S)-malate  (intracellular)
   Genes: MDH2 or MDH1

21. (S)-malate hydro-lyase (fumarate-forming), EC 4.2.1.2
   H2O + fumarate(2-) ⇌ (S)-malate  (intracellular)
   Genes: FH or 100445006

22. enzyme N6-(dihydrolipoyl)lysine:NAD+ oxidoreductase, EC 1.8.1.4
   H(+) + NADH(2-) + Enzyme N6-(lipoyl)lysine ⇌ dihydrolipoylprotein + NAD(+)  (intracellular)
   Genes: DLD or OGDH or OGDHL or DLST

23. ATP:oxaloacetate carboxy-lyase (transphosphorylating;phosphoenolpyruvate-forming), EC 4.1.1.49
   CO(2) + ADP + phosphoenolpyruvate ⇌ ATP + oxaloacetate  (intracellular)
   Genes: PCK2 or PCK1 or PCK2

24. Succinate:ubiquinone oxidoreductase, EC 1.3.5.1
   succinate(2-) + Ubiquinone ⇌ Ubiquinol + fumarate(2-)  (intracellular)
   Genes: SDHD or SDHA or SDHB or SDHC

25. Isocitrate:NADP+ oxidoreductase, EC 1.1.1.42
   H(+) + oxalatosuccinate(3-) + NADPH ⇌ NADP(+) + isocitrate(3-)  (intracellular)
   Genes: IDH1 or IDH2 or IDH3A or IDH3B or IDH3G

26. isocitrate hydro-lyase (cis-aconitate-forming), EC 4.2.1.3
   H2O + cis-aconitate(3-) ⇌ isocitrate(3-)  (intracellular)
   Genes: ACO1 or ACO2

Genes: PDHB, PDHA1, PDHA2, DLAT, DLD, OGDH, OGDHL, DLST, PCK2, PCK1, SUCLA2, SUCLG1, SUCLG2, IDH1, IDH2, IDH3A, IDH3B, IDH3G, ACLY, LOC100450434, CS, SDHD, SDHA, SDHB, SDHC, FH, 100445006, ACO1, ACO2, MDH2, MDH1, PC, PDHX